One subsystem of 2_gapfilling_blastp (AuReMe/MeneVal), a genome-scale metabolic model of an organism or community that the file does not name: 8 reactions and 19 genes.

1. Probable hexulose-6-phosphate synthase
   hexulose 6-phosphate ⇌ D-ribulose 5-phosphate + formaldehyde  (cytosol)
   Genes: (c4404) or (c5285)

2. Ribose 5-phosphate isomerase A
   D-ribose 5-phosphate ⇌ D-ribulose 5-phosphate  (cytosol)
   Genes: (c3495) or (c5096)

3. Ribulose-phosphate 3-epimerase
   D-ribulose 5-phosphate ⇌ D-xylulose 5-phosphate  (cytosol)
   Genes: (c4156) or (c5091)

4. Transketolase 1
   D-sedoheptulose 7-phosphate + D-glyceraldehyde 3-phosphate ⇌ D-ribose 5-phosphate + D-xylulose 5-phosphate  (cytosol)
   Genes: (c2990) or (c4759) or (c3520) or (c4759 and c2990)

5. Transketolase 1
   D-erythrose 4-phosphate + D-xylulose 5-phosphate ⇌ β-D-fructofuranose 6-phosphate + D-glyceraldehyde 3-phosphate  (cytosol)
   Genes: (c3520) or (c4759 and c2990) or (c2990) or (c4759)

6. 6-phosphofructokinase isozyme 2
   ATP + β-D-fructofuranose 6-phosphate → H+ + ADP + β-D-fructose 1,6-bisphosphate  (cytosol)
   Genes: (c4867) or (c2121)

7. Fructose-bisphosphate aldolase class II
   β-D-fructose 1,6-bisphosphate ⇌ glycerone phosphate + D-glyceraldehyde 3-phosphate  (cytosol)
   Genes: (c3503) or (c4284) or (c2623) or (c4483) or (c2177)

8. Transaldolase B
   D-sedoheptulose 7-phosphate + D-glyceraldehyde 3-phosphate ⇌ β-D-fructofuranose 6-phosphate + D-erythrose 4-phosphate  (cytosol)
   Genes: (c2989) or (c0012) or (c0910)

Subsystem: formaldehyde assimilation II (assimilatory RuMP Cycle)